Riboflavin metabolism in Streptococcus suis SC84
Subsystem of 568813.3 (emmamglass/PATHGENN), a genome-scale metabolic model of Streptococcus suis SC84. It holds 6 reactions and 12 genes.
The model file names no subsystems; reactions are grouped by the subsystem or pathway that their identifiers have in BiGG, VMH, KEGG or MetaCyc, so a group may be only a fragment of its pathway.
The model names genes by KEGG entries, such as bco:Bcell_4192. These are probably homologs, not this organism's own genes.

1. 5-amino-6-(5-phosphoribitylamino)uracil phosphatase (rxn31834_c), EC 3.1.3.-, 3.1.3.104
   5-Amino-6--5-phosphoribitylaminouracil + H2O → 4--1-D-Ribitylamino-5-aminouracil + Phosphate  (cytosol)
   Genes: bco:Bcell_4192 or pul:NT08PM_2037 or bcl:ABC2088 or erm:EYR00_04730 or vig:BKP57_17365 or spat:A0O21_04235 or bson:S101395_04515 or nge:Natgr_0733 or ssb:SSUBM407_1656

2. 2,5-Diamino-6-hydroxy-4-(5-phosphoribosylamino)-pyrimidine 2-aminohydrolase (rxn32932_c), EC 3.5.4.26
   2,5-Diamino-6-(5'-phosphoribosylamino)-4-pyrimidineone + H2O + H+ → 5-Amino-6--5-phosphoribosylaminouracil + NH3  (cytosol)
   Genes: arm:ART_0283

3. 5-Amino-6-(5-Phosphoribitylamino)Uracil:Nadp+ 1'-Oxidoreductase (rxn33143_c), EC 1.1.1.193
   NADP + 5-Amino-6--5-phosphoribitylaminouracil ⇌ NADPH + H+ + 5-Amino-6--5-phosphoribosylaminouracil  (cytosol)
   Genes: arm:ART_0283

4. ATP:riboflavin 5'-phosphotransferase (rxn32424_c), EC 2.7.1.26
   ATP + Riboflavin ⇌ ADP + FMN  (cytosol)
   Genes: ssv:SSU98_1123 or sbr:SY1_23010

5. ATP:FMN adenylyltransferase (rxn33129_c), EC 2.7.7.2
   ATP + FMN → PPi + FAD  (cytosol)
   Genes: ssv:SSU98_1123 or sbr:SY1_23010

6. Fmn Hydrolase (rxn38689_c), EC 3.1.3.-, 3.1.3.102, 3.1.3.2
   H2O + FMN → Phosphate + H+ + Riboflavin  (cytosol)
   Genes: pul:NT08PM_2037 or erm:EYR00_04730 or spat:A0O21_04235 or nge:Natgr_0733